Methionine and cysteine metabolism in Salmonella enterica subsp enterica serovar Paratyphi A str GZ9A00052
Subsystem of AGORA2 Salmonella enterica subsp enterica serovar Paratyphi A str GZ9A00052, a genome-scale metabolic model of Salmonella enterica subsp enterica serovar Paratyphi A str GZ9A00052, version 2.01. It holds 20 reactions and 23 genes.

1. Methyltransferase (5MTHCYST), EC 2.1.1.-
   5 Methyltetrahydropteroyltri L glutamate + S-Adenosyl-L-homocysteine + H+ <-> S-Adenosyl-L-methionine + Tetrahydropteroyltri L glutamate  (cytosol)
   Genes: GZSPA_RS24005

2. S-adenosylhomocysteine nucleosidase reversible (AHCYSNS_r), EC 3.2.2.9
   S-Adenosyl-L-homocysteine + H2O <-> Adenine + S-Ribosyl-L-homocysteine  (cytosol)
   Genes: GZSPA_RS07725 and GZSPA_RS07725

3. S-ribosylhomocysteine cleavage enzyme (RHCCE), EC 4.4.1.21
   S-Ribosyl-L-homocysteine -> 4,5-dihydroxy-2,3-pentanedione + L-homocysteine  (cytosol)
   Genes: GZSPA_RS18880

4. Cystathionine Beta-Synthase (CYSTS), EC 4.2.1.22
   L-homocysteine + L-serine -> L-cystathionine + H2O  (cytosol)
   Genes: 1072569.3.2339_7.peg or 1072569.3.395_5.peg or 1072569.3.405_5.peg

5. cystathionine b-lyase (CYSTL), EC 4.4.1.8
   L-cystathionine + H2O -> L-homocysteine + Ammonium + Pyruvate  (cytosol)
   Genes: 1072569.3.3160_18.peg

6. Methionine Synthase (METS), EC 2.1.1.13
   5-Methyltetrahydrofolate + L-homocysteine -> H+ + L-methionine + 5,6,7,8-Tetrahydrofolate  (cytosol)
   Genes: 1072569.3.4236.peg

7. Methionine Adenosyltransferase (METAT), EC 2.5.1.6
   ATP + H2O + L-methionine -> S-Adenosyl-L-methionine + phosphate + Diphosphate  (cytosol)
   Genes: GZSPA_RS20115

8. L-methionine-S-oxide reductase, reversible (METSOXR1r), EC 1.8.4.13, 1.8.4.14
   L-Methionine Sulfoxide + Reduced thioredoxin <-> H2O + L-methionine + Oxidized thioredoxin  (cytosol)
   Genes: GZSPA_RS26035

9. cysteine synthase (Thiosulfate) (CYSS3r), EC 2.5.1.47
   O-Acetyl-L-serine + Reduced thioredoxin + thiosulfate(2-) <-> Acetate + L-cysteine + H+ + Sulfite + Oxidized thioredoxin  (cytosol)
   Genes: GZSPA_RS08740

10. Cysteine Desulfhydrase (CYSDS), EC 4.4.1.1
   L-cysteine + H2O -> Hydrogen sulfide + Ammonium + Pyruvate  (cytosol)
   Genes: GZSPA_RS20490

11. cysteine synthase (CYSS), EC 2.5.1.47
   O-Acetyl-L-serine + Hydrogen sulfide -> Acetate + L-cysteine + H+  (cytosol)
   Genes: 1072569.3.2339_7.peg or 1072569.3.395_5.peg or 1072569.3.405_5.peg

12. O-Acetyl-L-homoserine succinate-lyase (adding cysteine) (METB1), EC 2.5.1.48
   O-Acetyl-L-homoserine + L-cysteine -> Acetate + L-cystathionine + H+  (cytosol)
   Genes: 1072569.3.4163.peg

13. O-succinylhomoserine lyase reversible (SHSL1r), EC 4.2.99.9
   L-cysteine + O-Succinyl-L-homoserine <-> L-cystathionine + H+ + Succinate  (cytosol)
   Genes: GZSPA_RS24810 or GZSPA_RS0106260

14. O-succinylhomoserine lyase (elimination), reversible (SHSL4r), EC 4.2.99.9
   H2O + O-Succinyl-L-homoserine <-> 2-Oxobutanoate + H+ + Ammonium + Succinate  (cytosol)
   Genes: GZSPA_RS24810 or GZSPA_RS0106260

15. 5 methyltetrahydropteroyltriglutamate homocysteine S methyltransferase (MTHPTGHM), EC 2.1.1.14
   5 Methyltetrahydropteroyltri L glutamate + L-homocysteine -> L-methionine + Tetrahydropteroyltri L glutamate  (cytosol)
   Genes: 1072569.3.3978_18.peg

16. homoserine O-succinyltransferase (HSST), EC 2.3.1.46
   L-homoserine + Succinyl-CoA -> CoA + O-Succinyl-L-homoserine  (cytosol)
   Genes: 1072569.3.4227.peg

17. RE3009C
   Phosphoadenosine phosphosulfate + Reduced thioredoxin -> 2 H+ + adenosine 3,5-bismonophosphate(4-) + Sulfite + Oxidized thioredoxin  (cytosol)
   Genes: unknown gene and GZSPA_RS19445

18. Serine acetyltransferase (EC 2.3.1.30) (SERATi)
   Acetyl-CoA + L-serine -> O-Acetyl-L-serine + CoA  (cytosol)
   Genes: 1072569.3.3711_1.peg

19. 2-keto-4-methylthiobutyrate transamination (UNK3), EC 2.6.1.5, 2.6.1.57
   2-keto-4-methylthiobutyrate + L-glutamate -> 2-Oxoglutarate + L-methionine  (cytosol)
   Genes: GZSPA_RS16325

20. L-Serine Ammonia-Lyase Ec:4.3.1.17 (r0060)
   L-serine -> Ammonium + Pyruvate  (cytosol)
   Genes: (GZSPA_RS20875 or GZSPA_RS19585 or GZSPA_RS11445) and (GZSPA_RS20875 or GZSPA_RS11445 or GZSPA_RS19585)

Genes: GZSPA_RS24005, GZSPA_RS07725, GZSPA_RS20490, 1072569.3.2339_7.peg, 1072569.3.395_5.peg, 1072569.3.405_5.peg, GZSPA_RS08740, 1072569.3.3160_18.peg, 1072569.3.4227.peg, GZSPA_RS20115, 1072569.3.4163.peg, 1072569.3.4236.peg, GZSPA_RS26035, 1072569.3.3978_18.peg, GZSPA_RS19445, GZSPA_RS18880, 1072569.3.3711_1.peg, GZSPA_RS24810, GZSPA_RS0106260, GZSPA_RS16325, GZSPA_RS20875, GZSPA_RS19585, GZSPA_RS11445